One subsystem of SRR9220471.asm1 (Gibbons-Lab/2021_microbiome_course_data), a genome-scale metabolic model of an organism or community that the file does not name: 12 reactions and 2 genes.
The model file names no subsystems; reactions are grouped by the subsystem or pathway that their identifiers have in BiGG, VMH, KEGG or MetaCyc, so a group may be only a fragment of its pathway.

1. Betaine-aldehyde dehydrogenase, EC 1.2.1.8
   Betaine aldehyde + H2O + NADP+ => Glycine betaine + 2 H+ + NADPH  (cytosol)

2. Glycine betaine demethylase
   Glycine betaine + H2O + O2 => N,N-Dimethylglycine + Formaldehyde + Hydrogen peroxide  (cytosol)
   Genes: k141_12_16

3. Dimethylglycine dehydrogenase
   N,N-Dimethylglycine + H2O + NAD+ <=> Formaldehyde + H+ + NADH + Sarcosine  (cytosol)

4. Sarcosine oxidase  tetrahydrofolate dependent
   O2 + Sarcosine + 5,6,7,8-Tetrahydrofolate => Glycine + Hydrogen peroxide + 5,10-Methylenetetrahydrofolate  (cytosol)

5. Creatinase
   Creatine cytosol + H2O => Sarcosine + Urea  (cytosol)

6. Carnitine 3 dehydrogenase
   L-Carnitine + NAD+ => 3 dehydrocarnitine + H+ + NADH  (cytosol)

7. 3 oxoacid CoA transferase  Succinyl CoA dehydrocarnitine
   3 dehydrocarnitine + Succinyl-CoA => 3 dehydrocarnitine coenzyme A + Succinate  (cytosol)

8. Glycine betaine CoA C acetyltransferase
   CoA + 3 dehydrocarnitine coenzyme A <=> Acetyl-CoA + Glycine betaine coenzyme A  (cytosol)

9. Glycine betaine CoA thioesterase
   Glycine betaine coenzyme A + H2O => CoA + Glycine betaine + H+  (cytosol)

10. Creatinine iminohydrolase
   Creatinine + H2O + H+ => N Methylhydantoin + Ammonium  (cytosol)
   Genes: k141_21_450

11. N methylhydantoinase  ATP hydrolysing
   ATP + 2 H2O + N Methylhydantoin => N Carbamoylsarcosine + ADP + 2 H+ + Phosphate  (cytosol)

12. N carbamoylsarcosine amidohydrolase
   N Carbamoylsarcosine + H2O + 2 H+ => CO2 + Ammonium + Sarcosine  (cytosol)

Subsystem: Alternate Carbon and Nitrogen source, Amines and Polyamines Metabolism